Cardiolipin Biosynthesis CL(22:5(7Z,10Z,13Z,16Z,19Z)/22:5(7Z,10Z,13Z,16Z,19Z)/18:0/14:0) (SMP0342216)

Organism: Mus musculus
Category: Metabolite Pathway / Metabolic

Description
Cardiolipin (CL) is an important component of the inner mitochondrial membrane where it constitutes about 20% of the total lipid composition. It is essential for the optimal function of numerous enzymes that are involved in mitochondrial energy metabolism (Wikipedia). Cardiolipin biosynthesis occurs mainly in the mitochondria, but there also exists an alternative synthesis route for CDP-diacylglycerol that takes place in the endoplasmic reticulum. This second route may supplement this pathway. All membrane-localized enzymes are coloured dark green in the image. First, dihydroxyacetone phosphate (or glycerone phosphate) from glycolysis is used by the cytosolic enzyme glycerol-3-phosphate dehydrogenase [NAD(+)] to synthesize sn-glycerol 3-phosphate. Second, the mitochondrial outer membrane enzyme glycerol-3-phosphate acyltransferase esterifies an acyl-group to the sn-1 position of sn-glycerol 3-phosphate to form 1-acyl-sn-glycerol 3-phosphate (lysophosphatidic acid or LPA). Third, the enzyme 1-acyl-sn-glycerol-3-phosphate acyltransferase converts LPA into phosphatidic acid (PA or 1,2-diacyl-sn-glycerol 3-phosphate) by esterifying an acyl-group to the sn-2 position of the glycerol backbone. PA is then transferred to the inner mitochondrial membrane to continue cardiolipin synthesis. Fourth, magnesium-dependent phosphatidate cytidylyltransferase catalyzes the conversion of PA into CDP-diacylglycerol. Fifth, CDP-diacylglycerol--glycerol-3-phosphate 3-phosphatidyltransferase synthesizes phosphatidylglycerophosphate (PGP). Sixth, phosphatidylglycerophosphatase and protein-tyrosine phosphatase dephosphorylates PGP to form phosphatidylglycerol (PG). Last, cardiolipin synthase catalyzes the synthesis of cardiolipin by transferring a phosphatidyl group from a second CDP-diacylglycerol to PG. It requires a divalent metal cation cofactor.

References
PMID 3027100, PMID 3755721, PMID 3015943, PMID 1721057, PMID 16682971, PMID 16141072